iML1515_RBA (SchubertP/DeleteriousGenes): Reactions with no subsystem (part 36 of 91)
Organism: Escherichia coli str. K-12 substr. MG1655
5462 reactions and 1613 genes.

- 0.001 N-Formylmethionyl-tRNA + 0.577 GTP + 0.867 H2O + 0.03 L-Alanyl-tRNA(Ala) + 0.004 L-Cysteinyl-tRNA(Cys) + 0.017 L-Aspartyl-tRNA(Asp) + 0.018 L-Glutamyl-tRNA(Glu) + 0.012 L-Phenylalanyl-tRNA(Phe) + 0.029 Glycyl-tRNA(Gly) + 0.004 L-Histidyl-tRNA(His) + 0.014 L-Isoleucyl-tRNA(Ile) + 0.019 L-Lysine-tRNA (Lys) + 0.031 L-Leucyl-tRNA(Leu) + 0.011 L-Methionyl-tRNA (Met) + 0.013 L-Asparaginyl-tRNA(Asn) + 0.01 L-Prolyl-tRNA(Pro) + 0.013 L-Glutaminyl-tRNA(Gln) + 0.007 L-Arginyl-tRNA(Arg) + 0.009 L-Seryl-tRNA(Ser) + 0.019 L-Threonyl-tRNA(Thr) + 0.017 L-Valyl-tRNA(Val) + 0.002 L-Tryptophanyl-tRNA(Trp) + 0.009 L-Tyrosyl-tRNA(Tyr) + 0.288 ATP => 0.012 TRNA(Met) + 0.001 L-Methionine + 0.001 Formate + 0.577 GDP + 0.865 Phosphate + 1.154 H+ + 0.03 TRNA(Ala) + 0.004 TRNA(Cys) + 0.017 TRNA(Asp) + 0.018 TRNA (Glu) + 0.012 TRNA(Phe) + 0.029 TRNA(Gly) + 0.004 TRNA(His) + 0.014 TRNA(Ile) + 0.019 TRNA(Lys) + 0.031 TRNA(Leu) + 0.013 TRNA Asn C10H17O10PR2 + 0.01 TRNA(Pro) + 0.013 TRNA(Gln) + 0.007 TRNA(Arg) + 0.009 TRNA(Ser) + 0.019 TRNA(Thr) + 0.017 TRNA(Val) + 0.002 TRNA(Trp) + 0.009 TRNA(Tyr) + 0.288 capacity pm_translation + 0.288 ADP + 0.0288 capacity pm_folding + macromolecule b1692 (P0A6D5) in the cytosol. production reaction for b1692 (µmol), no gene assigned.
- 2 macromolecule b1692 (P0A6D5) [cytosol] + 60.7306 fwd efficiency QUINDHyi_enzyme [cytosol] => 0.576 compartment density for c [cytosol] + 0.576 compartment density for cell [cell]. QUINDHyi_enzyme concentration (µmol), encoded by ydiB.
- 2 macromolecule b1692 (P0A6D5) [cytosol] + 879.625 fwd efficiency SHK3Dr_iso1_enzyme [cytosol] + 879.625 rev efficiency SHK3Dr_iso1_enzyme [cytosol] => 0.576 compartment density for c [cytosol] + 0.576 compartment density for cell [cell]. SHK3Dr_iso1_enzyme concentration (µmol), encoded by ydiB.
- 2 macromolecule b1692 (P0A6D5) [cytosol] + 60.7306 fwd efficiency QUINDH_enzyme [cytosol] => 0.576 compartment density for c [cytosol] + 0.576 compartment density for cell [cell]. QUINDH_enzyme concentration (µmol), encoded by ydiB.
- 0.001 N-Formylmethionyl-tRNA + 0.505 GTP + 0.759 H2O + 0.034 L-Alanyl-tRNA(Ala) + 0.018 L-Aspartyl-tRNA(Asp) + 0.017 L-Glutamyl-tRNA(Glu) + 0.008 L-Phenylalanyl-tRNA(Phe) + 0.011 Glycyl-tRNA(Gly) + 0.006 L-Histidyl-tRNA(His) + 0.019 L-Isoleucyl-tRNA(Ile) + 0.016 L-Lysine-tRNA (Lys) + 0.022 L-Leucyl-tRNA(Leu) + 0.011 L-Methionyl-tRNA (Met) + 0.004 L-Asparaginyl-tRNA(Asn) + 0.008 L-Prolyl-tRNA(Pro) + 0.008 L-Glutaminyl-tRNA(Gln) + 0.01 L-Arginyl-tRNA(Arg) + 0.017 L-Seryl-tRNA(Ser) + 0.017 L-Threonyl-tRNA(Thr) + 0.02 L-Valyl-tRNA(Val) + 0.001 L-Tryptophanyl-tRNA(Trp) + 0.005 L-Tyrosyl-tRNA(Tyr) + 0.252 ATP => 0.012 TRNA(Met) + 0.001 L-Methionine + 0.001 Formate + 0.505 GDP + 0.757 Phosphate + 1.01 H+ + 0.034 TRNA(Ala) + 0.018 TRNA(Asp) + 0.017 TRNA (Glu) + 0.008 TRNA(Phe) + 0.011 TRNA(Gly) + 0.006 TRNA(His) + 0.019 TRNA(Ile) + 0.016 TRNA(Lys) + 0.022 TRNA(Leu) + 0.004 TRNA Asn C10H17O10PR2 + 0.008 TRNA(Pro) + 0.008 TRNA(Gln) + 0.01 TRNA(Arg) + 0.017 TRNA(Ser) + 0.017 TRNA(Thr) + 0.02 TRNA(Val) + 0.001 TRNA(Trp) + 0.005 TRNA(Tyr) + 0.252 capacity pm_translation + 0.252 ADP + 0.0252 capacity pm_folding + macromolecule b1693 (P05194) in the cytosol. production reaction for b1693 (µmol), no gene assigned.
- 2 macromolecule b1693 (P05194) [cytosol] + 129.2 fwd efficiency DHQTi_enzyme [cytosol] => 0.504 compartment density for c [cytosol] + 0.504 compartment density for cell [cell]. DHQTi_enzyme concentration (µmol), encoded by aroD.
- 0.001 N-Formylmethionyl-tRNA + 1.063 GTP + 1.596 H2O + 0.045 L-Alanyl-tRNA(Ala) + 0.006 L-Cysteinyl-tRNA(Cys) + 0.035 L-Aspartyl-tRNA(Asp) + 0.029 L-Glutamyl-tRNA(Glu) + 0.021 L-Phenylalanyl-tRNA(Phe) + 0.054 Glycyl-tRNA(Gly) + 0.009 L-Histidyl-tRNA(His) + 0.046 L-Isoleucyl-tRNA(Ile) + 0.031 L-Lysine-tRNA (Lys) + 0.049 L-Leucyl-tRNA(Leu) + 0.011 L-Methionyl-tRNA (Met) + 0.017 L-Asparaginyl-tRNA(Asn) + 0.024 L-Prolyl-tRNA(Pro) + 0.022 L-Glutaminyl-tRNA(Gln) + 0.023 L-Arginyl-tRNA(Arg) + 0.02 L-Seryl-tRNA(Ser) + 0.033 L-Threonyl-tRNA(Thr) + 0.04 L-Valyl-tRNA(Val) + 0.002 L-Tryptophanyl-tRNA(Trp) + 0.014 L-Tyrosyl-tRNA(Tyr) + 0.531 ATP => 0.012 TRNA(Met) + 0.001 L-Methionine + 0.001 Formate + 1.063 GDP + 1.594 Phosphate + 2.126 H+ + 0.045 TRNA(Ala) + 0.006 TRNA(Cys) + 0.035 TRNA(Asp) + 0.029 TRNA (Glu) + 0.021 TRNA(Phe) + 0.054 TRNA(Gly) + 0.009 TRNA(His) + 0.046 TRNA(Ile) + 0.031 TRNA(Lys) + 0.049 TRNA(Leu) + 0.017 TRNA Asn C10H17O10PR2 + 0.024 TRNA(Pro) + 0.022 TRNA(Gln) + 0.023 TRNA(Arg) + 0.02 TRNA(Ser) + 0.033 TRNA(Thr) + 0.04 TRNA(Val) + 0.002 TRNA(Trp) + 0.014 TRNA(Tyr) + 0.531 capacity pm_translation + 0.531 ADP + 0.0531 capacity pm_folding + macromolecule b1694 (P37766) in the cytosol. production reaction for b1694 (µmol), no gene assigned.
- macromolecule b1694 (P37766) [cytosol] + 30.096 fwd efficiency ACACCT_iso1_enzyme [cytosol] => 0.531 compartment density for c [cytosol] + 0.531 compartment density for cell [cell]. ACACCT_iso1_enzyme concentration (µmol), encoded by ydiF.
- 0.001 N-Formylmethionyl-tRNA + 0.767 GTP + 1.152 H2O + 0.037 L-Alanyl-tRNA(Ala) + 0.007 L-Cysteinyl-tRNA(Cys) + 0.02 L-Aspartyl-tRNA(Asp) + 0.03 L-Glutamyl-tRNA(Glu) + 0.015 L-Phenylalanyl-tRNA(Phe) + 0.029 Glycyl-tRNA(Gly) + 0.005 L-Histidyl-tRNA(His) + 0.024 L-Isoleucyl-tRNA(Ile) + 0.019 L-Lysine-tRNA (Lys) + 0.03 L-Leucyl-tRNA(Leu) + 0.019 L-Methionyl-tRNA (Met) + 0.018 L-Asparaginyl-tRNA(Asn) + 0.014 L-Prolyl-tRNA(Pro) + 0.016 L-Glutaminyl-tRNA(Gln) + 0.022 L-Arginyl-tRNA(Arg) + 0.017 L-Seryl-tRNA(Ser) + 0.024 L-Threonyl-tRNA(Thr) + 0.017 L-Valyl-tRNA(Val) + 0.005 L-Tryptophanyl-tRNA(Trp) + 0.015 L-Tyrosyl-tRNA(Tyr) + 0.001 FAD + 0.383 ATP => 0.02 TRNA(Met) + 0.001 L-Methionine + 0.001 Formate + 0.767 GDP + 1.15 Phosphate + 1.534 H+ + 0.037 TRNA(Ala) + 0.007 TRNA(Cys) + 0.02 TRNA(Asp) + 0.03 TRNA (Glu) + 0.015 TRNA(Phe) + 0.029 TRNA(Gly) + 0.005 TRNA(His) + 0.024 TRNA(Ile) + 0.019 TRNA(Lys) + 0.03 TRNA(Leu) + 0.018 TRNA Asn C10H17O10PR2 + 0.014 TRNA(Pro) + 0.016 TRNA(Gln) + 0.022 TRNA(Arg) + 0.017 TRNA(Ser) + 0.024 TRNA(Thr) + 0.017 TRNA(Val) + 0.005 TRNA(Trp) + 0.015 TRNA(Tyr) + 0.383 capacity pm_translation + 0.383 ADP + 0.0383 capacity pm_folding + macromolecule b1695 (P0A9U8) in the cytosol. production reaction for b1695 (µmol), no gene assigned.
- macromolecule b1695 (P0A9U8) [cytosol] + 8.88624 fwd efficiency ACOAD1fr_enzyme [cytosol] => 0.383 compartment density for c [cytosol] + 0.383 compartment density for cell [cell]. ACOAD1fr_enzyme concentration (µmol), encoded by ydiO.
- 0.001 N-Formylmethionyl-tRNA [cytosol] + 1.133 GTP [cytosol] + 1.701 H2O [cytosol] + 0.053 L-Alanyl-tRNA(Ala) [cytosol] + 0.015 L-Cysteinyl-tRNA(Cys) [cytosol] + 0.031 L-Aspartyl-tRNA(Asp) [cytosol] + 0.034 L-Glutamyl-tRNA(Glu) [cytosol] + 0.021 L-Phenylalanyl-tRNA(Phe) [cytosol] + 0.037 Glycyl-tRNA(Gly) [cytosol] + 0.015 L-Histidyl-tRNA(His) [cytosol] + 0.028 L-Isoleucyl-tRNA(Ile) [cytosol] + 0.027 L-Lysine-tRNA (Lys) [cytosol] + 0.065 L-Leucyl-tRNA(Leu) [cytosol] + 0.014 L-Methionyl-tRNA (Met) [cytosol] + 0.014 L-Asparaginyl-tRNA(Asn) [cytosol] + 0.03 L-Prolyl-tRNA(Pro) [cytosol] + 0.023 L-Glutaminyl-tRNA(Gln) [cytosol] + 0.031 L-Arginyl-tRNA(Arg) [cytosol] + 0.032 L-Seryl-tRNA(Ser) [cytosol] + 0.033 L-Threonyl-tRNA(Thr) [cytosol] + 0.039 L-Valyl-tRNA(Val) [cytosol] + 0.008 L-Tryptophanyl-tRNA(Trp) [cytosol] + 0.016 L-Tyrosyl-tRNA(Tyr) [cytosol] + 0.001 Magnesium [cytosol] + 0.566 ATP [cytosol] => 0.015 TRNA(Met) [cytosol] + 0.001 L-Methionine [cytosol] + 0.001 Formate [cytosol] + 1.133 GDP [cytosol] + 1.699 Phosphate [cytosol] + 2.266 H+ [cytosol] + 0.053 TRNA(Ala) [cytosol] + 0.015 TRNA(Cys) [cytosol] + 0.031 TRNA(Asp) [cytosol] + 0.034 TRNA (Glu) [cytosol] + 0.021 TRNA(Phe) [cytosol] + 0.037 TRNA(Gly) [cytosol] + 0.015 TRNA(His) [cytosol] + 0.028 TRNA(Ile) [cytosol] + 0.027 TRNA(Lys) [cytosol] + 0.065 TRNA(Leu) [cytosol] + 0.014 TRNA Asn C10H17O10PR2 [cytosol] + 0.03 TRNA(Pro) [cytosol] + 0.023 TRNA(Gln) [cytosol] + 0.031 TRNA(Arg) [cytosol] + 0.032 TRNA(Ser) [cytosol] + 0.033 TRNA(Thr) [cytosol] + 0.039 TRNA(Val) [cytosol] + 0.008 TRNA(Trp) [cytosol] + 0.016 TRNA(Tyr) [cytosol] + 0.566 capacity pm_translation [cytosol] + 0.566 ADP [cytosol] + 0.0566 capacity pm_folding [cytosol] + macromolecule b1701 (P38135) [inner membrane]. production reaction for b1701 (µmol), no gene assigned.
- macromolecule b1701 (P38135) [inner membrane] + 15.84 fwd efficiency FACOAL161t2pp_iso1_enzyme [cytosol] => 0.566 compartment density for im [inner membrane] + 0.566 compartment density for cell [cell]. FACOAL161t2pp_iso1_enzyme concentration (µmol), encoded by fadK.
- macromolecule b1701 (P38135) [inner membrane] + 15.84 fwd efficiency FACOAL140t2pp_iso1_enzyme [cytosol] => 0.566 compartment density for im [inner membrane] + 0.566 compartment density for cell [cell]. FACOAL140t2pp_iso1_enzyme concentration (µmol), encoded by fadK.
- macromolecule b1701 (P38135) [inner membrane] + 15.84 fwd efficiency FACOAL160t2pp_iso1_enzyme [cytosol] => 0.566 compartment density for im [inner membrane] + 0.566 compartment density for cell [cell]. FACOAL160t2pp_iso1_enzyme concentration (µmol), encoded by fadK.
- macromolecule b1701 (P38135) [inner membrane] + 15.84 fwd efficiency FACOAL120t2pp_iso1_enzyme [cytosol] => 0.566 compartment density for im [inner membrane] + 0.566 compartment density for cell [cell]. FACOAL120t2pp_iso1_enzyme concentration (µmol), encoded by fadK.
- macromolecule b1701 (P38135) [inner membrane] + 15.84 fwd efficiency FACOAL100t2pp_iso1_enzyme [cytosol] => 0.566 compartment density for im [inner membrane] + 0.566 compartment density for cell [cell]. FACOAL100t2pp_iso1_enzyme concentration (µmol), encoded by fadK.
- macromolecule b1701 (P38135) [inner membrane] + 15.84 fwd efficiency FACOAL80t2pp_iso1_enzyme [cytosol] => 0.566 compartment density for im [inner membrane] + 0.566 compartment density for cell [cell]. FACOAL80t2pp_iso1_enzyme concentration (µmol), encoded by fadK.
- macromolecule b1701 (P38135) [inner membrane] + 15.84 fwd efficiency FACOAL141t2pp_iso1_enzyme [cytosol] => 0.566 compartment density for im [inner membrane] + 0.566 compartment density for cell [cell]. FACOAL141t2pp_iso1_enzyme concentration (µmol), encoded by fadK.
- macromolecule b1701 (P38135) [inner membrane] + 15.84 fwd efficiency FACOAL180t2pp_iso1_enzyme [cytosol] => 0.566 compartment density for im [inner membrane] + 0.566 compartment density for cell [cell]. FACOAL180t2pp_iso1_enzyme concentration (µmol), encoded by fadK.
- macromolecule b1701 (P38135) [inner membrane] + 15.84 fwd efficiency FACOAL60t2pp_iso1_enzyme [cytosol] => 0.566 compartment density for im [inner membrane] + 0.566 compartment density for cell [cell]. FACOAL60t2pp_iso1_enzyme concentration (µmol), encoded by fadK.
- macromolecule b1701 (P38135) [inner membrane] + 15.84 fwd efficiency FACOAL181t2pp_iso1_enzyme [cytosol] => 0.566 compartment density for im [inner membrane] + 0.566 compartment density for cell [cell]. FACOAL181t2pp_iso1_enzyme concentration (µmol), encoded by fadK.
- 0.001 N-Formylmethionyl-tRNA + 1.585 GTP + 2.379 H2O + 0.071 L-Alanyl-tRNA(Ala) + 0.008 L-Cysteinyl-tRNA(Cys) + 0.054 L-Aspartyl-tRNA(Asp) + 0.06 L-Glutamyl-tRNA(Glu) + 0.034 L-Phenylalanyl-tRNA(Phe) + 0.066 Glycyl-tRNA(Gly) + 0.013 L-Histidyl-tRNA(His) + 0.044 L-Isoleucyl-tRNA(Ile) + 0.033 L-Lysine-tRNA (Lys) + 0.059 L-Leucyl-tRNA(Leu) + 0.03 L-Methionyl-tRNA (Met) + 0.034 L-Asparaginyl-tRNA(Asn) + 0.031 L-Prolyl-tRNA(Pro) + 0.036 L-Glutaminyl-tRNA(Gln) + 0.048 L-Arginyl-tRNA(Arg) + 0.047 L-Seryl-tRNA(Ser) + 0.032 L-Threonyl-tRNA(Thr) + 0.067 L-Valyl-tRNA(Val) + 0.007 L-Tryptophanyl-tRNA(Trp) + 0.018 L-Tyrosyl-tRNA(Tyr) + 0.001 Magnesium + 0.792 ATP => 0.031 TRNA(Met) + 0.001 L-Methionine + 0.001 Formate + 1.585 GDP + 2.377 Phosphate + 3.17 H+ + 0.071 TRNA(Ala) + 0.008 TRNA(Cys) + 0.054 TRNA(Asp) + 0.06 TRNA (Glu) + 0.034 TRNA(Phe) + 0.066 TRNA(Gly) + 0.013 TRNA(His) + 0.044 TRNA(Ile) + 0.033 TRNA(Lys) + 0.059 TRNA(Leu) + 0.034 TRNA Asn C10H17O10PR2 + 0.031 TRNA(Pro) + 0.036 TRNA(Gln) + 0.048 TRNA(Arg) + 0.047 TRNA(Ser) + 0.032 TRNA(Thr) + 0.067 TRNA(Val) + 0.007 TRNA(Trp) + 0.018 TRNA(Tyr) + 0.792 capacity pm_translation + 0.792 ADP + 0.0792 capacity pm_folding + macromolecule b1702 (P23538) in the cytosol. production reaction for b1702 (µmol), no gene assigned.
- 2 macromolecule b1702 (P23538) [cytosol] + 38.0794 fwd efficiency PPS_enzyme [cytosol] => 1.584 compartment density for c [cytosol] + 1.584 compartment density for cell [cell]. PPS_enzyme concentration (µmol), encoded by ppsA.
- 0.001 N-Formylmethionyl-tRNA + 0.697 GTP + 1.047 H2O + 0.028 L-Alanyl-tRNA(Ala) + 0.007 L-Cysteinyl-tRNA(Cys) + 0.02 L-Aspartyl-tRNA(Asp) + 0.022 L-Glutamyl-tRNA(Glu) + 0.009 L-Phenylalanyl-tRNA(Phe) + 0.026 Glycyl-tRNA(Gly) + 0.011 L-Histidyl-tRNA(His) + 0.024 L-Isoleucyl-tRNA(Ile) + 0.012 L-Lysine-tRNA (Lys) + 0.032 L-Leucyl-tRNA(Leu) + 0.009 L-Methionyl-tRNA (Met) + 0.013 L-Asparaginyl-tRNA(Asn) + 0.014 L-Prolyl-tRNA(Pro) + 0.016 L-Glutaminyl-tRNA(Gln) + 0.027 L-Arginyl-tRNA(Arg) + 0.02 L-Seryl-tRNA(Ser) + 0.026 L-Threonyl-tRNA(Thr) + 0.02 L-Valyl-tRNA(Val) + 0.003 L-Tryptophanyl-tRNA(Trp) + 0.009 L-Tyrosyl-tRNA(Tyr) + 0.348 ATP => 0.01 TRNA(Met) + 0.001 L-Methionine + 0.001 Formate + 0.697 GDP + 1.045 Phosphate + 1.394 H+ + 0.028 TRNA(Ala) + 0.007 TRNA(Cys) + 0.02 TRNA(Asp) + 0.022 TRNA (Glu) + 0.009 TRNA(Phe) + 0.026 TRNA(Gly) + 0.011 TRNA(His) + 0.024 TRNA(Ile) + 0.012 TRNA(Lys) + 0.032 TRNA(Leu) + 0.013 TRNA Asn C10H17O10PR2 + 0.014 TRNA(Pro) + 0.016 TRNA(Gln) + 0.027 TRNA(Arg) + 0.02 TRNA(Ser) + 0.026 TRNA(Thr) + 0.02 TRNA(Val) + 0.003 TRNA(Trp) + 0.009 TRNA(Tyr) + 0.348 capacity pm_translation + 0.348 ADP + 0.0348 capacity pm_folding + macromolecule b1704 (P00887) in the cytosol. production reaction for b1704 (µmol), no gene assigned.
- 2 macromolecule b1704 (P00887) [cytosol] + 13.574 fwd efficiency DDPA_iso2_enzyme [cytosol] => 0.696 compartment density for c [cytosol] + 0.696 compartment density for cell [cell]. DDPA_iso2_enzyme concentration (µmol), encoded by aroH.
- 0.001 N-Formylmethionyl-tRNA [cytosol] + 0.499 GTP [cytosol] + 0.75 H2O [cytosol] + 0.027 L-Alanyl-tRNA(Ala) [cytosol] + 0.001 L-Cysteinyl-tRNA(Cys) [cytosol] + 0.01 L-Aspartyl-tRNA(Asp) [cytosol] + 0.01 L-Glutamyl-tRNA(Glu) [cytosol] + 0.003 L-Phenylalanyl-tRNA(Phe) [cytosol] + 0.021 Glycyl-tRNA(Gly) [cytosol] + 0.01 L-Histidyl-tRNA(His) [cytosol] + 0.009 L-Isoleucyl-tRNA(Ile) [cytosol] + 0.008 L-Lysine-tRNA (Lys) [cytosol] + 0.039 L-Leucyl-tRNA(Leu) [cytosol] + 0.009 L-Methionyl-tRNA (Met) [cytosol] + 0.008 L-Asparaginyl-tRNA(Asn) [cytosol] + 0.011 L-Prolyl-tRNA(Pro) [cytosol] + 0.018 L-Glutaminyl-tRNA(Gln) [cytosol] + 0.015 L-Arginyl-tRNA(Arg) [cytosol] + 0.017 L-Seryl-tRNA(Ser) [cytosol] + 0.014 L-Threonyl-tRNA(Thr) [cytosol] + 0.012 L-Valyl-tRNA(Val) [cytosol] + 0.004 L-Tryptophanyl-tRNA(Trp) [cytosol] + 0.003 L-Tyrosyl-tRNA(Tyr) [cytosol] + 0.249 ATP [cytosol] => 0.01 TRNA(Met) [cytosol] + 0.001 L-Methionine [cytosol] + 0.001 Formate [cytosol] + 0.499 GDP [cytosol] + 0.748 Phosphate [cytosol] + 0.998 H+ [cytosol] + 0.027 TRNA(Ala) [cytosol] + 0.001 TRNA(Cys) [cytosol] + 0.01 TRNA(Asp) [cytosol] + 0.01 TRNA (Glu) [cytosol] + 0.003 TRNA(Phe) [cytosol] + 0.021 TRNA(Gly) [cytosol] + 0.01 TRNA(His) [cytosol] + 0.009 TRNA(Ile) [cytosol] + 0.008 TRNA(Lys) [cytosol] + 0.039 TRNA(Leu) [cytosol] + 0.008 TRNA Asn C10H17O10PR2 [cytosol] + 0.011 TRNA(Pro) [cytosol] + 0.018 TRNA(Gln) [cytosol] + 0.015 TRNA(Arg) [cytosol] + 0.017 TRNA(Ser) [cytosol] + 0.014 TRNA(Thr) [cytosol] + 0.012 TRNA(Val) [cytosol] + 0.004 TRNA(Trp) [cytosol] + 0.003 TRNA(Tyr) [cytosol] + 0.249 capacity pm_translation [cytosol] + 0.249 ADP [cytosol] + 0.0249 capacity pm_folding [cytosol] + macromolecule b1709 (P06611) [inner membrane]. production reaction for b1709 (µmol), no gene assigned.
- 0.001 N-Formylmethionyl-tRNA + 0.367 GTP + 0.552 H2O + 0.012 L-Alanyl-tRNA(Ala) + 0.003 L-Cysteinyl-tRNA(Cys) + 0.01 L-Aspartyl-tRNA(Asp) + 0.015 L-Glutamyl-tRNA(Glu) + 0.01 L-Phenylalanyl-tRNA(Phe) + 0.013 Glycyl-tRNA(Gly) + 0.001 L-Histidyl-tRNA(His) + 0.011 L-Isoleucyl-tRNA(Ile) + 0.012 L-Lysine-tRNA (Lys) + 0.015 L-Leucyl-tRNA(Leu) + 0.006 L-Methionyl-tRNA (Met) + 0.006 L-Asparaginyl-tRNA(Asn) + 0.012 L-Prolyl-tRNA(Pro) + 0.008 L-Glutaminyl-tRNA(Gln) + 0.006 L-Arginyl-tRNA(Arg) + 0.008 L-Seryl-tRNA(Ser) + 0.012 L-Threonyl-tRNA(Thr) + 0.015 L-Valyl-tRNA(Val) + 0.003 L-Tryptophanyl-tRNA(Trp) + 0.005 L-Tyrosyl-tRNA(Tyr) + 0.183 ATP => 0.007 TRNA(Met) + 0.001 L-Methionine + 0.001 Formate + 0.367 GDP + 0.55 Phosphate + 0.734 H+ + 0.012 TRNA(Ala) + 0.003 TRNA(Cys) + 0.01 TRNA(Asp) + 0.015 TRNA (Glu) + 0.01 TRNA(Phe) + 0.013 TRNA(Gly) + 0.001 TRNA(His) + 0.011 TRNA(Ile) + 0.012 TRNA(Lys) + 0.015 TRNA(Leu) + 0.006 TRNA Asn C10H17O10PR2 + 0.012 TRNA(Pro) + 0.008 TRNA(Gln) + 0.006 TRNA(Arg) + 0.008 TRNA(Ser) + 0.012 TRNA(Thr) + 0.015 TRNA(Val) + 0.003 TRNA(Trp) + 0.005 TRNA(Tyr) + 0.183 capacity pm_translation + 0.183 ADP + 0.0183 capacity pm_folding + macromolecule b1710 (P06610) in the cytosol. production reaction for b1710 (µmol), no gene assigned.
- macromolecule b1710 (P06610) [cytosol] + 20.5128 fwd efficiency GTHPi_enzyme [cytosol] => 0.183 compartment density for c [cytosol] + 0.183 compartment density for cell [cell]. GTHPi_enzyme concentration (µmol), encoded by btuE.
- macromolecule b1710 (P06610) [cytosol] + 16.8062 fwd efficiency THIORDXi_iso1_enzyme [cytosol] => 0.183 compartment density for c [cytosol] + 0.183 compartment density for cell [cell]. THIORDXi_iso1_enzyme concentration (µmol), encoded by btuE.
- 0.001 N-Formylmethionyl-tRNA [cytosol] + 0.653 GTP [cytosol] + 0.981 H2O [cytosol] + 0.043 L-Alanyl-tRNA(Ala) [cytosol] + 0.008 L-Cysteinyl-tRNA(Cys) [cytosol] + 0.005 L-Aspartyl-tRNA(Asp) [cytosol] + 0.006 L-Glutamyl-tRNA(Glu) [cytosol] + 0.009 L-Phenylalanyl-tRNA(Phe) [cytosol] + 0.033 Glycyl-tRNA(Gly) [cytosol] + 0.003 L-Histidyl-tRNA(His) [cytosol] + 0.022 L-Isoleucyl-tRNA(Ile) [cytosol] + 0.001 L-Lysine-tRNA (Lys) [cytosol] + 0.069 L-Leucyl-tRNA(Leu) [cytosol] + 0.011 L-Methionyl-tRNA (Met) [cytosol] + 0.006 L-Asparaginyl-tRNA(Asn) [cytosol] + 0.013 L-Prolyl-tRNA(Pro) [cytosol] + 0.013 L-Glutaminyl-tRNA(Gln) [cytosol] + 0.019 L-Arginyl-tRNA(Arg) [cytosol] + 0.015 L-Seryl-tRNA(Ser) [cytosol] + 0.011 L-Threonyl-tRNA(Thr) [cytosol] + 0.023 L-Valyl-tRNA(Val) [cytosol] + 0.014 L-Tryptophanyl-tRNA(Trp) [cytosol] + 0.002 L-Tyrosyl-tRNA(Tyr) [cytosol] + 0.326 ATP [cytosol] => 0.012 TRNA(Met) [cytosol] + 0.001 L-Methionine [cytosol] + 0.001 Formate [cytosol] + 0.653 GDP [cytosol] + 0.979 Phosphate [cytosol] + 1.306 H+ [cytosol] + 0.043 TRNA(Ala) [cytosol] + 0.008 TRNA(Cys) [cytosol] + 0.005 TRNA(Asp) [cytosol] + 0.006 TRNA (Glu) [cytosol] + 0.009 TRNA(Phe) [cytosol] + 0.033 TRNA(Gly) [cytosol] + 0.003 TRNA(His) [cytosol] + 0.022 TRNA(Ile) [cytosol] + 0.001 TRNA(Lys) [cytosol] + 0.069 TRNA(Leu) [cytosol] + 0.006 TRNA Asn C10H17O10PR2 [cytosol] + 0.013 TRNA(Pro) [cytosol] + 0.013 TRNA(Gln) [cytosol] + 0.019 TRNA(Arg) [cytosol] + 0.015 TRNA(Ser) [cytosol] + 0.011 TRNA(Thr) [cytosol] + 0.023 TRNA(Val) [cytosol] + 0.014 TRNA(Trp) [cytosol] + 0.002 TRNA(Tyr) [cytosol] + 0.326 capacity pm_translation [cytosol] + 0.326 ADP [cytosol] + 0.0326 capacity pm_folding [cytosol] + macromolecule b1711 (P06609) [inner membrane]. production reaction for b1711 (µmol), no gene assigned.
- 0.001 N-Formylmethionyl-tRNA + 1.591 GTP + 2.388 H2O + 0.07 L-Alanyl-tRNA(Ala) + 0.013 L-Cysteinyl-tRNA(Cys) + 0.052 L-Aspartyl-tRNA(Asp) + 0.065 L-Glutamyl-tRNA(Glu) + 0.019 L-Phenylalanyl-tRNA(Phe) + 0.062 Glycyl-tRNA(Gly) + 0.017 L-Histidyl-tRNA(His) + 0.05 L-Isoleucyl-tRNA(Ile) + 0.035 L-Lysine-tRNA (Lys) + 0.084 L-Leucyl-tRNA(Leu) + 0.014 L-Methionyl-tRNA (Met) + 0.031 L-Asparaginyl-tRNA(Asn) + 0.037 L-Prolyl-tRNA(Pro) + 0.024 L-Glutaminyl-tRNA(Gln) + 0.053 L-Arginyl-tRNA(Arg) + 0.032 L-Seryl-tRNA(Ser) + 0.036 L-Threonyl-tRNA(Thr) + 0.079 L-Valyl-tRNA(Val) + 0.008 L-Tryptophanyl-tRNA(Trp) + 0.014 L-Tyrosyl-tRNA(Tyr) + 0.002 Magnesium + 0.795 ATP => 0.015 TRNA(Met) + 0.001 L-Methionine + 0.001 Formate + 1.591 GDP + 2.386 Phosphate + 3.182 H+ + 0.07 TRNA(Ala) + 0.013 TRNA(Cys) + 0.052 TRNA(Asp) + 0.065 TRNA (Glu) + 0.019 TRNA(Phe) + 0.062 TRNA(Gly) + 0.017 TRNA(His) + 0.05 TRNA(Ile) + 0.035 TRNA(Lys) + 0.084 TRNA(Leu) + 0.031 TRNA Asn C10H17O10PR2 + 0.037 TRNA(Pro) + 0.024 TRNA(Gln) + 0.053 TRNA(Arg) + 0.032 TRNA(Ser) + 0.036 TRNA(Thr) + 0.079 TRNA(Val) + 0.008 TRNA(Trp) + 0.014 TRNA(Tyr) + 0.795 capacity pm_translation + 0.795 ADP + 0.0795 capacity pm_folding + macromolecule b1713 (P07395) in the cytosol. production reaction for b1713 (µmol), no gene assigned.
- 0.001 N-Formylmethionyl-tRNA + 0.655 GTP + 0.984 H2O + 0.028 L-Alanyl-tRNA(Ala) + 0.001 L-Cysteinyl-tRNA(Cys) + 0.019 L-Aspartyl-tRNA(Asp) + 0.024 L-Glutamyl-tRNA(Glu) + 0.02 L-Phenylalanyl-tRNA(Phe) + 0.023 Glycyl-tRNA(Gly) + 0.011 L-Histidyl-tRNA(His) + 0.016 L-Isoleucyl-tRNA(Ile) + 0.011 L-Lysine-tRNA (Lys) + 0.031 L-Leucyl-tRNA(Leu) + 0.01 L-Methionyl-tRNA (Met) + 0.015 L-Asparaginyl-tRNA(Asn) + 0.017 L-Prolyl-tRNA(Pro) + 0.013 L-Glutaminyl-tRNA(Gln) + 0.024 L-Arginyl-tRNA(Arg) + 0.013 L-Seryl-tRNA(Ser) + 0.022 L-Threonyl-tRNA(Thr) + 0.02 L-Valyl-tRNA(Val) + 0.002 L-Tryptophanyl-tRNA(Trp) + 0.007 L-Tyrosyl-tRNA(Tyr) + 0.002 Magnesium + 0.327 ATP => 0.011 TRNA(Met) + 0.001 L-Methionine + 0.001 Formate + 0.655 GDP + 0.982 Phosphate + 1.31 H+ + 0.028 TRNA(Ala) + 0.001 TRNA(Cys) + 0.019 TRNA(Asp) + 0.024 TRNA (Glu) + 0.02 TRNA(Phe) + 0.023 TRNA(Gly) + 0.011 TRNA(His) + 0.016 TRNA(Ile) + 0.011 TRNA(Lys) + 0.031 TRNA(Leu) + 0.015 TRNA Asn C10H17O10PR2 + 0.017 TRNA(Pro) + 0.013 TRNA(Gln) + 0.024 TRNA(Arg) + 0.013 TRNA(Ser) + 0.022 TRNA(Thr) + 0.02 TRNA(Val) + 0.002 TRNA(Trp) + 0.007 TRNA(Tyr) + 0.327 capacity pm_translation + 0.327 ADP + 0.0327 capacity pm_folding + macromolecule b1714 (P08312) in the cytosol. production reaction for b1714 (µmol), no gene assigned.
- 0.001 N-Formylmethionyl-tRNA + 0.237 GTP + 0.357 H2O + 0.022 L-Alanyl-tRNA(Ala) + 0.004 L-Aspartyl-tRNA(Asp) + 0.002 L-Glutamyl-tRNA(Glu) + 0.005 L-Phenylalanyl-tRNA(Phe) + 0.006 Glycyl-tRNA(Gly) + 0.001 L-Histidyl-tRNA(His) + 0.01 L-Isoleucyl-tRNA(Ile) + 0.014 L-Lysine-tRNA (Lys) + 0.006 L-Leucyl-tRNA(Leu) + 0.001 L-Methionyl-tRNA (Met) + 0.003 L-Asparaginyl-tRNA(Asn) + 0.007 L-Glutaminyl-tRNA(Gln) + 0.016 L-Arginyl-tRNA(Arg) + 0.004 L-Seryl-tRNA(Ser) + 0.001 L-Threonyl-tRNA(Thr) + 0.009 L-Valyl-tRNA(Val) + 0.001 L-Tryptophanyl-tRNA(Trp) + 0.006 L-Tyrosyl-tRNA(Tyr) + 0.118 ATP => 0.002 TRNA(Met) + 0.001 L-Methionine + 0.001 Formate + 0.237 GDP + 0.355 Phosphate + 0.474 H+ + 0.022 TRNA(Ala) + 0.004 TRNA(Asp) + 0.002 TRNA (Glu) + 0.005 TRNA(Phe) + 0.006 TRNA(Gly) + 0.001 TRNA(His) + 0.01 TRNA(Ile) + 0.014 TRNA(Lys) + 0.006 TRNA(Leu) + 0.003 TRNA Asn C10H17O10PR2 + 0.007 TRNA(Gln) + 0.016 TRNA(Arg) + 0.004 TRNA(Ser) + 0.001 TRNA(Thr) + 0.009 TRNA(Val) + 0.001 TRNA(Trp) + 0.006 TRNA(Tyr) + 0.118 capacity pm_translation + 0.118 ADP + 0.0118 capacity pm_folding + macromolecule b1716 (P0A7L3) in the cytosol. production reaction for b1716 (µmol), no gene assigned.
- 0.001 N-Formylmethionyl-tRNA + 0.131 GTP + 0.198 H2O + 0.007 L-Alanyl-tRNA(Ala) + 0.001 L-Cysteinyl-tRNA(Cys) + 0.001 L-Aspartyl-tRNA(Asp) + 0.002 L-Phenylalanyl-tRNA(Phe) + 0.006 Glycyl-tRNA(Gly) + 0.004 L-Histidyl-tRNA(His) + 0.003 L-Isoleucyl-tRNA(Ile) + 0.014 L-Lysine-tRNA (Lys) + 0.006 L-Leucyl-tRNA(Leu) + 0.002 L-Methionyl-tRNA (Met) + 0.001 L-Asparaginyl-tRNA(Asn) + 0.003 L-Prolyl-tRNA(Pro) + 0.006 L-Arginyl-tRNA(Arg) + 0.001 L-Seryl-tRNA(Ser) + 0.004 L-Threonyl-tRNA(Thr) + 0.003 L-Valyl-tRNA(Val) + 0.001 L-Tyrosyl-tRNA(Tyr) + 0.065 ATP => 0.003 TRNA(Met) + 0.001 L-Methionine + 0.001 Formate + 0.131 GDP + 0.196 Phosphate + 0.262 H+ + 0.007 TRNA(Ala) + 0.001 TRNA(Cys) + 0.001 TRNA(Asp) + 0.002 TRNA(Phe) + 0.006 TRNA(Gly) + 0.004 TRNA(His) + 0.003 TRNA(Ile) + 0.014 TRNA(Lys) + 0.006 TRNA(Leu) + 0.001 TRNA Asn C10H17O10PR2 + 0.003 TRNA(Pro) + 0.006 TRNA(Arg) + 0.001 TRNA(Ser) + 0.004 TRNA(Thr) + 0.003 TRNA(Val) + 0.001 TRNA(Tyr) + 0.065 capacity pm_translation + 0.065 ADP + 0.0065 capacity pm_folding + macromolecule b1717 (P0A7Q1) in the cytosol. production reaction for b1717 (µmol), no gene assigned.
- 0.001 N-Formylmethionyl-tRNA + 0.361 GTP + 0.543 H2O + 0.01 L-Alanyl-tRNA(Ala) + 0.001 L-Cysteinyl-tRNA(Cys) + 0.007 L-Aspartyl-tRNA(Asp) + 0.021 L-Glutamyl-tRNA(Glu) + 0.005 L-Phenylalanyl-tRNA(Phe) + 0.014 Glycyl-tRNA(Gly) + 0.001 L-Histidyl-tRNA(His) + 0.012 L-Isoleucyl-tRNA(Ile) + 0.021 L-Lysine-tRNA (Lys) + 0.015 L-Leucyl-tRNA(Leu) + 0.006 L-Methionyl-tRNA (Met) + 0.004 L-Asparaginyl-tRNA(Asn) + 0.007 L-Prolyl-tRNA(Pro) + 0.012 L-Glutaminyl-tRNA(Gln) + 0.015 L-Arginyl-tRNA(Arg) + 0.007 L-Seryl-tRNA(Ser) + 0.005 L-Threonyl-tRNA(Thr) + 0.014 L-Valyl-tRNA(Val) + 0.003 L-Tyrosyl-tRNA(Tyr) + 0.18 ATP => 0.007 TRNA(Met) + 0.001 L-Methionine + 0.001 Formate + 0.361 GDP + 0.541 Phosphate + 0.722 H+ + 0.01 TRNA(Ala) + 0.001 TRNA(Cys) + 0.007 TRNA(Asp) + 0.021 TRNA (Glu) + 0.005 TRNA(Phe) + 0.014 TRNA(Gly) + 0.001 TRNA(His) + 0.012 TRNA(Ile) + 0.021 TRNA(Lys) + 0.015 TRNA(Leu) + 0.004 TRNA Asn C10H17O10PR2 + 0.007 TRNA(Pro) + 0.012 TRNA(Gln) + 0.015 TRNA(Arg) + 0.007 TRNA(Ser) + 0.005 TRNA(Thr) + 0.014 TRNA(Val) + 0.003 TRNA(Tyr) + 0.18 capacity pm_translation + 0.18 ADP + 0.018 capacity pm_folding + macromolecule b1718 (P0A707) in the cytosol. production reaction for b1718 (µmol), no gene assigned.
- 0.001 N-Formylmethionyl-tRNA + 1.285 GTP + 1.929 H2O + 0.041 L-Alanyl-tRNA(Ala) + 0.013 L-Cysteinyl-tRNA(Cys) + 0.043 L-Aspartyl-tRNA(Asp) + 0.057 L-Glutamyl-tRNA(Glu) + 0.025 L-Phenylalanyl-tRNA(Phe) + 0.043 Glycyl-tRNA(Gly) + 0.023 L-Histidyl-tRNA(His) + 0.037 L-Isoleucyl-tRNA(Ile) + 0.04 L-Lysine-tRNA (Lys) + 0.053 L-Leucyl-tRNA(Leu) + 0.023 L-Methionyl-tRNA (Met) + 0.025 L-Asparaginyl-tRNA(Asn) + 0.023 L-Prolyl-tRNA(Pro) + 0.023 L-Glutaminyl-tRNA(Gln) + 0.043 L-Arginyl-tRNA(Arg) + 0.03 L-Seryl-tRNA(Ser) + 0.024 L-Threonyl-tRNA(Thr) + 0.041 L-Valyl-tRNA(Val) + 0.011 L-Tryptophanyl-tRNA(Trp) + 0.024 L-Tyrosyl-tRNA(Tyr) + 0.001 Zinc + 0.642 ATP => 0.024 TRNA(Met) + 0.001 L-Methionine + 0.001 Formate + 1.285 GDP + 1.927 Phosphate + 2.57 H+ + 0.041 TRNA(Ala) + 0.013 TRNA(Cys) + 0.043 TRNA(Asp) + 0.057 TRNA (Glu) + 0.025 TRNA(Phe) + 0.043 TRNA(Gly) + 0.023 TRNA(His) + 0.037 TRNA(Ile) + 0.04 TRNA(Lys) + 0.053 TRNA(Leu) + 0.025 TRNA Asn C10H17O10PR2 + 0.023 TRNA(Pro) + 0.023 TRNA(Gln) + 0.043 TRNA(Arg) + 0.03 TRNA(Ser) + 0.024 TRNA(Thr) + 0.041 TRNA(Val) + 0.011 TRNA(Trp) + 0.024 TRNA(Tyr) + 0.642 capacity pm_translation + 0.642 ADP + 0.0642 capacity pm_folding + macromolecule b1719 (P0A8M3) in the cytosol. production reaction for b1719 (µmol), no gene assigned.
- 0.001 N-Formylmethionyl-tRNA + 0.619 GTP + 0.93 H2O + 0.037 L-Alanyl-tRNA(Ala) + 0.004 L-Cysteinyl-tRNA(Cys) + 0.011 L-Aspartyl-tRNA(Asp) + 0.023 L-Glutamyl-tRNA(Glu) + 0.005 L-Phenylalanyl-tRNA(Phe) + 0.028 Glycyl-tRNA(Gly) + 0.005 L-Histidyl-tRNA(His) + 0.017 L-Isoleucyl-tRNA(Ile) + 0.013 L-Lysine-tRNA (Lys) + 0.031 L-Leucyl-tRNA(Leu) + 0.005 L-Methionyl-tRNA (Met) + 0.011 L-Asparaginyl-tRNA(Asn) + 0.016 L-Prolyl-tRNA(Pro) + 0.016 L-Glutaminyl-tRNA(Gln) + 0.013 L-Arginyl-tRNA(Arg) + 0.023 L-Seryl-tRNA(Ser) + 0.016 L-Threonyl-tRNA(Thr) + 0.029 L-Valyl-tRNA(Val) + 0.001 L-Tryptophanyl-tRNA(Trp) + 0.005 L-Tyrosyl-tRNA(Tyr) + 0.001 Magnesium + 0.309 ATP => 0.006 TRNA(Met) + 0.001 L-Methionine + 0.001 Formate + 0.619 GDP + 0.928 Phosphate + 1.238 H+ + 0.037 TRNA(Ala) + 0.004 TRNA(Cys) + 0.011 TRNA(Asp) + 0.023 TRNA (Glu) + 0.005 TRNA(Phe) + 0.028 TRNA(Gly) + 0.005 TRNA(His) + 0.017 TRNA(Ile) + 0.013 TRNA(Lys) + 0.031 TRNA(Leu) + 0.011 TRNA Asn C10H17O10PR2 + 0.016 TRNA(Pro) + 0.016 TRNA(Gln) + 0.013 TRNA(Arg) + 0.023 TRNA(Ser) + 0.016 TRNA(Thr) + 0.029 TRNA(Val) + 0.001 TRNA(Trp) + 0.005 TRNA(Tyr) + 0.309 capacity pm_translation + 0.309 ADP + 0.0309 capacity pm_folding + macromolecule b1723 (P06999) in the cytosol. production reaction for b1723 (µmol), no gene assigned.
- 2 macromolecule b1723 (P06999) [cytosol] + 437.874 fwd efficiency PFK_iso1_enzyme [cytosol] => 0.618 compartment density for c [cytosol] + 0.618 compartment density for cell [cell]. PFK_iso1_enzyme concentration (µmol), encoded by pfkB.
- 0.001 N-Formylmethionyl-tRNA + 0.445 GTP + 0.669 H2O + 0.024 L-Alanyl-tRNA(Ala) + 0.003 L-Cysteinyl-tRNA(Cys) + 0.018 L-Aspartyl-tRNA(Asp) + 0.014 L-Glutamyl-tRNA(Glu) + 0.004 L-Phenylalanyl-tRNA(Phe) + 0.01 Glycyl-tRNA(Gly) + 0.002 L-Histidyl-tRNA(His) + 0.009 L-Isoleucyl-tRNA(Ile) + 0.008 L-Lysine-tRNA (Lys) + 0.033 L-Leucyl-tRNA(Leu) + 0.008 L-Methionyl-tRNA (Met) + 0.004 L-Asparaginyl-tRNA(Asn) + 0.015 L-Prolyl-tRNA(Pro) + 0.006 L-Glutaminyl-tRNA(Gln) + 0.015 L-Arginyl-tRNA(Arg) + 0.016 L-Seryl-tRNA(Ser) + 0.007 L-Threonyl-tRNA(Thr) + 0.02 L-Valyl-tRNA(Val) + 0.003 L-Tryptophanyl-tRNA(Trp) + 0.003 L-Tyrosyl-tRNA(Tyr) + 0.001 Magnesium + 0.222 ATP => 0.009 TRNA(Met) + 0.001 L-Methionine + 0.001 Formate + 0.445 GDP + 0.667 Phosphate + 0.89 H+ + 0.024 TRNA(Ala) + 0.003 TRNA(Cys) + 0.018 TRNA(Asp) + 0.014 TRNA (Glu) + 0.004 TRNA(Phe) + 0.01 TRNA(Gly) + 0.002 TRNA(His) + 0.009 TRNA(Ile) + 0.008 TRNA(Lys) + 0.033 TRNA(Leu) + 0.004 TRNA Asn C10H17O10PR2 + 0.015 TRNA(Pro) + 0.006 TRNA(Gln) + 0.015 TRNA(Arg) + 0.016 TRNA(Ser) + 0.007 TRNA(Thr) + 0.02 TRNA(Val) + 0.003 TRNA(Trp) + 0.003 TRNA(Tyr) + 0.222 capacity pm_translation + 0.222 ADP + 0.0222 capacity pm_folding + macromolecule b1727 (P77247) in the cytosol. production reaction for b1727 (µmol), no gene assigned.
- macromolecule b1727 (P77247) [cytosol] + 10.1376 fwd efficiency MN6PP_iso2_enzyme [cytosol] => 0.222 compartment density for c [cytosol] + 0.222 compartment density for cell [cell]. MN6PP_iso2_enzyme concentration (µmol), encoded by hxpB.
- macromolecule b1727 (P77247) [cytosol] + 2.58192 fwd efficiency E4PP_iso2_enzyme [cytosol] => 0.222 compartment density for c [cytosol] + 0.222 compartment density for cell [cell]. E4PP_iso2_enzyme concentration (µmol), encoded by hxpB.
- macromolecule b1727 (P77247) [cytosol] + 12.1493 fwd efficiency 2DOXG6PP_iso2_enzyme [cytosol] => 0.222 compartment density for c [cytosol] + 0.222 compartment density for cell [cell]. 2DOXG6PP_iso2_enzyme concentration (µmol), encoded by hxpB.
- 0.001 N-Formylmethionyl-tRNA + 1.507 GTP + 2.262 H2O + 0.064 L-Alanyl-tRNA(Ala) + 0.002 L-Cysteinyl-tRNA(Cys) + 0.058 L-Aspartyl-tRNA(Asp) + 0.049 L-Glutamyl-tRNA(Glu) + 0.04 L-Phenylalanyl-tRNA(Phe) + 0.053 Glycyl-tRNA(Gly) + 0.028 L-Histidyl-tRNA(His) + 0.043 L-Isoleucyl-tRNA(Ile) + 0.037 L-Lysine-tRNA (Lys) + 0.06 L-Leucyl-tRNA(Leu) + 0.012 L-Methionyl-tRNA (Met) + 0.033 L-Asparaginyl-tRNA(Asn) + 0.059 L-Prolyl-tRNA(Pro) + 0.026 L-Glutaminyl-tRNA(Gln) + 0.044 L-Arginyl-tRNA(Arg) + 0.04 L-Seryl-tRNA(Ser) + 0.037 L-Threonyl-tRNA(Thr) + 0.04 L-Valyl-tRNA(Val) + 0.009 L-Tryptophanyl-tRNA(Trp) + 0.019 L-Tyrosyl-tRNA(Tyr) + 0.001 Protoheme + 0.753 ATP => 0.013 TRNA(Met) + 0.001 L-Methionine + 0.001 Formate + 1.507 GDP + 2.26 Phosphate + 3.014 H+ + 0.064 TRNA(Ala) + 0.002 TRNA(Cys) + 0.058 TRNA(Asp) + 0.049 TRNA (Glu) + 0.04 TRNA(Phe) + 0.053 TRNA(Gly) + 0.028 TRNA(His) + 0.043 TRNA(Ile) + 0.037 TRNA(Lys) + 0.06 TRNA(Leu) + 0.033 TRNA Asn C10H17O10PR2 + 0.059 TRNA(Pro) + 0.026 TRNA(Gln) + 0.044 TRNA(Arg) + 0.04 TRNA(Ser) + 0.037 TRNA(Thr) + 0.04 TRNA(Val) + 0.009 TRNA(Trp) + 0.019 TRNA(Tyr) + 0.753 capacity pm_translation + 0.753 ADP + 0.0753 capacity pm_folding + macromolecule b1732 (P21179) in the cytosol. production reaction for b1732 (µmol), no gene assigned.
- 4 macromolecule b1732 (P21179) [cytosol] + 98.3981 fwd efficiency CAT_iso1_enzyme [cytosol] => 3.012 compartment density for c [cytosol] + 3.012 compartment density for cell [cell]. CAT_iso1_enzyme concentration (µmol), encoded by katE.
- 0.001 N-Formylmethionyl-tRNA + 0.499 GTP + 0.75 H2O + 0.022 L-Alanyl-tRNA(Ala) + 0.003 L-Cysteinyl-tRNA(Cys) + 0.015 L-Aspartyl-tRNA(Asp) + 0.015 L-Glutamyl-tRNA(Glu) + 0.013 L-Phenylalanyl-tRNA(Phe) + 0.019 Glycyl-tRNA(Gly) + 0.009 L-Histidyl-tRNA(His) + 0.016 L-Isoleucyl-tRNA(Ile) + 0.005 L-Lysine-tRNA (Lys) + 0.029 L-Leucyl-tRNA(Leu) + 0.007 L-Methionyl-tRNA (Met) + 0.006 L-Asparaginyl-tRNA(Asn) + 0.01 L-Prolyl-tRNA(Pro) + 0.013 L-Glutaminyl-tRNA(Gln) + 0.017 L-Arginyl-tRNA(Arg) + 0.015 L-Seryl-tRNA(Ser) + 0.013 L-Threonyl-tRNA(Thr) + 0.014 L-Valyl-tRNA(Val) + 0.002 L-Tryptophanyl-tRNA(Trp) + 0.006 L-Tyrosyl-tRNA(Tyr) + 0.001 Magnesium + 0.249 ATP => 0.008 TRNA(Met) + 0.001 L-Methionine + 0.001 Formate + 0.499 GDP + 0.748 Phosphate + 0.998 H+ + 0.022 TRNA(Ala) + 0.003 TRNA(Cys) + 0.015 TRNA(Asp) + 0.015 TRNA (Glu) + 0.013 TRNA(Phe) + 0.019 TRNA(Gly) + 0.009 TRNA(His) + 0.016 TRNA(Ile) + 0.005 TRNA(Lys) + 0.029 TRNA(Leu) + 0.006 TRNA Asn C10H17O10PR2 + 0.01 TRNA(Pro) + 0.013 TRNA(Gln) + 0.017 TRNA(Arg) + 0.015 TRNA(Ser) + 0.013 TRNA(Thr) + 0.014 TRNA(Val) + 0.002 TRNA(Trp) + 0.006 TRNA(Tyr) + 0.249 capacity pm_translation + 0.249 ADP + 0.0249 capacity pm_folding + macromolecule b1733 (P37794) in the cytosol. production reaction for b1733 (µmol), no gene assigned.
- macromolecule b1733 (P37794) [cytosol] + 36.0835 fwd efficiency DC6PDA_enzyme [cytosol] => 0.249 compartment density for c [cytosol] + 0.249 compartment density for cell [cell]. DC6PDA_enzyme concentration (µmol), encoded by chbG.
- 0.001 N-Formylmethionyl-tRNA + 0.901 GTP + 1.353 H2O + 0.033 L-Alanyl-tRNA(Ala) + 0.007 L-Cysteinyl-tRNA(Cys) + 0.029 L-Aspartyl-tRNA(Asp) + 0.031 L-Glutamyl-tRNA(Glu) + 0.02 L-Phenylalanyl-tRNA(Phe) + 0.034 Glycyl-tRNA(Gly) + 0.013 L-Histidyl-tRNA(His) + 0.031 L-Isoleucyl-tRNA(Ile) + 0.033 L-Lysine-tRNA (Lys) + 0.053 L-Leucyl-tRNA(Leu) + 0.013 L-Methionyl-tRNA (Met) + 0.019 L-Asparaginyl-tRNA(Asn) + 0.02 L-Prolyl-tRNA(Pro) + 0.013 L-Glutaminyl-tRNA(Gln) + 0.019 L-Arginyl-tRNA(Arg) + 0.019 L-Seryl-tRNA(Ser) + 0.014 L-Threonyl-tRNA(Thr) + 0.03 L-Valyl-tRNA(Val) + 0.004 L-Tryptophanyl-tRNA(Trp) + 0.015 L-Tyrosyl-tRNA(Tyr) + 0.001 NAD+ + 0.001 Manganese + 0.45 ATP => 0.014 TRNA(Met) + 0.001 L-Methionine + 0.001 Formate + 0.901 GDP + 1.351 Phosphate + 1.802 H+ + 0.033 TRNA(Ala) + 0.007 TRNA(Cys) + 0.029 TRNA(Asp) + 0.031 TRNA (Glu) + 0.02 TRNA(Phe) + 0.034 TRNA(Gly) + 0.013 TRNA(His) + 0.031 TRNA(Ile) + 0.033 TRNA(Lys) + 0.053 TRNA(Leu) + 0.019 TRNA Asn C10H17O10PR2 + 0.02 TRNA(Pro) + 0.013 TRNA(Gln) + 0.019 TRNA(Arg) + 0.019 TRNA(Ser) + 0.014 TRNA(Thr) + 0.03 TRNA(Val) + 0.004 TRNA(Trp) + 0.015 TRNA(Tyr) + 0.45 capacity pm_translation + 0.45 ADP + 0.045 capacity pm_folding + macromolecule b1734 (P17411) in the cytosol. production reaction for b1734 (µmol), no gene assigned.
- 4 macromolecule b1734 (P17411) [cytosol] + 147.692 fwd efficiency MC6PH_enzyme [cytosol] => 1.8 compartment density for c [cytosol] + 1.8 compartment density for cell [cell]. MC6PH_enzyme concentration (µmol), encoded by chbF.
- 4 macromolecule b1734 (P17411) [cytosol] + 147.692 fwd efficiency BGLA1_iso1_enzyme [cytosol] => 1.8 compartment density for c [cytosol] + 1.8 compartment density for cell [cell]. BGLA1_iso1_enzyme concentration (µmol), encoded by chbF.
- 0.001 N-Formylmethionyl-tRNA [cytosol] + 0.233 GTP [cytosol] + 0.351 H2O [cytosol] + 0.016 L-Alanyl-tRNA(Ala) [cytosol] + 0.007 L-Aspartyl-tRNA(Asp) [cytosol] + 0.012 L-Glutamyl-tRNA(Glu) [cytosol] + 0.001 L-Phenylalanyl-tRNA(Phe) [cytosol] + 0.006 Glycyl-tRNA(Gly) [cytosol] + 0.004 L-Histidyl-tRNA(His) [cytosol] + 0.006 L-Isoleucyl-tRNA(Ile) [cytosol] + 0.008 L-Lysine-tRNA (Lys) [cytosol] + 0.016 L-Leucyl-tRNA(Leu) [cytosol] + 0.009 L-Methionyl-tRNA (Met) [cytosol] + 0.003 L-Asparaginyl-tRNA(Asn) [cytosol] + 0.001 L-Prolyl-tRNA(Pro) [cytosol] + 0.007 L-Glutaminyl-tRNA(Gln) [cytosol] + 0.003 L-Arginyl-tRNA(Arg) [cytosol] + 0.005 L-Seryl-tRNA(Ser) [cytosol] + 0.005 L-Threonyl-tRNA(Thr) [cytosol] + 0.006 L-Valyl-tRNA(Val) [cytosol] + 0.001 L-Tyrosyl-tRNA(Tyr) [cytosol] + 0.001 Magnesium [cytosol] + 0.116 ATP [cytosol] => 0.01 TRNA(Met) [cytosol] + 0.001 L-Methionine [cytosol] + 0.001 Formate [cytosol] + 0.233 GDP [cytosol] + 0.349 Phosphate [cytosol] + 0.466 H+ [cytosol] + 0.016 TRNA(Ala) [cytosol] + 0.007 TRNA(Asp) [cytosol] + 0.012 TRNA (Glu) [cytosol] + 0.001 TRNA(Phe) [cytosol] + 0.006 TRNA(Gly) [cytosol] + 0.004 TRNA(His) [cytosol] + 0.006 TRNA(Ile) [cytosol] + 0.008 TRNA(Lys) [cytosol] + 0.016 TRNA(Leu) [cytosol] + 0.003 TRNA Asn C10H17O10PR2 [cytosol] + 0.001 TRNA(Pro) [cytosol] + 0.007 TRNA(Gln) [cytosol] + 0.003 TRNA(Arg) [cytosol] + 0.005 TRNA(Ser) [cytosol] + 0.005 TRNA(Thr) [cytosol] + 0.006 TRNA(Val) [cytosol] + 0.001 TRNA(Tyr) [cytosol] + 0.116 capacity pm_translation [cytosol] + 0.116 ADP [cytosol] + 0.0116 capacity pm_folding [cytosol] + macromolecule b1736 (P69791) [inner membrane]. production reaction for b1736 (µmol), no gene assigned.
- macromolecule b1736 (P69791) [inner membrane] + macromolecule b1737 (P17334) [inner membrane] + macromolecule b1738 (P69795) [inner membrane] + 9 macromolecule b2415 (P0AA04) [cytosol] + 4 macromolecule b2416 (P08839) [cytosol] + 158.4 fwd efficiency CELBpts_iso1_enzyme [cytosol] => 0.674 compartment density for im [inner membrane] + 3.739 compartment density for cell [cell] + 3.065 compartment density for c [cytosol]. CELBpts_iso1_enzyme concentration (µmol), encoded by chbA and chbC and chbB and ptsH and ptsI.
- macromolecule b1736 (P69791) [inner membrane] + macromolecule b1737 (P17334) [inner membrane] + macromolecule b1738 (P69795) [inner membrane] + 9 macromolecule b2415 (P0AA04) [cytosol] + 4 macromolecule b2416 (P08839) [cytosol] + 158.4 fwd efficiency CHTBSptspp_enzyme [cytosol] => 0.674 compartment density for im [inner membrane] + 3.739 compartment density for cell [cell] + 3.065 compartment density for c [cytosol]. CHTBSptspp_enzyme concentration (µmol), encoded by chbA and chbC and chbB and ptsH and ptsI.